# Cardiolipin Biosynthesis CL(10:0/a-13:0/i-17:0/a-25:0) (SMP0179529, PW181221)

Organism: Homo sapiens
Category: Metabolic

## Reactions among these elements
1. Dihydroxyacetone phosphate + NADH => Glycerol 3-phosphate + NAD; enzyme: Glycerol-3-phosphate dehydrogenase [NAD(+)], cytoplasmic (GPD1)
2. Decanoyl-CoA + Glycerol 3-phosphate => Coenzyme A + LysoPA(10:0/0:0); enzyme: Glycerol-3-phosphate acyltransferase (GPAM), glycerol-3-phosphate acyltransferase
3. LysoPA(10:0/0:0) + Anteisotridecanoyl-CoA => Coenzyme A + PA(10:0/a-13:0); enzyme: 1-Acyl-sn-glycerol-3-phosphate acyltransferase epsilon

## Proteins
Glycerol-3-phosphate dehydrogenase [NAD(+)], cytoplasmic (GPD1, P21695); 1-Acyl-sn-glycerol-3-phosphate acyltransferase epsilon (AGPAT5, Q9NUQ2); Phosphatidate cytidylyltransferase 2 (CDS2, O95674); CDP-diacylglycerol--glycerol-3-phosphate 3-phosphatidyltransferase, mitochondrial (PGS1, Q32NB8); Phosphatidylglycerophosphatase and protein-tyrosine phosphatase 1 (PTPMT1, Q8WUK0); Cardiolipin synthase (CRLS1, Q9UJA2); Glycerol-3-phosphate acyltransferase

## Genes in the diagram
GPAM

## Metabolites
Anteisotridecanoyl-CoA; CDP-DG(i-17:0/a-25:0); Coenzyme A; Cytidine monophosphate; Cytidine triphosphate; Decanoyl-CoA; Dihydroxyacetone phosphate; Glycerol 3-phosphate; Hydrogen Ion; LysoPA(10:0/0:0); NAD; NADH; PA(10:0/a-13:0); PG(16:0/16:0); Phosphate; Pyrophosphate; Water

## Summary
Cardiolipin (CL) is an important component of the inner mitochondrial membrane where it constitutes about 20% of the total lipid composition. It is essential for the optimal function of numerous enzymes that are involved in mitochondrial energy metabolism (Wikipedia). Cardiolipin biosynthesis occurs mainly in the mitochondria, but there also exists an alternative synthesis route for CDP-diacylglycerol that takes place in the endoplasmic reticulum. This second route may supplement this pathway. All membrane-localized enzymes are coloured dark green in the image. First, dihydroxyacetone phosphate (or glycerone phosphate) from glycolysis is used by the cytosolic enzyme glycerol-3-phosphate dehydrogenase [NAD(+)] to synthesize sn-glycerol 3-phosphate. Second, the mitochondrial outer membrane enzyme glycerol-3-phosphate acyltransferase esterifies an acyl-group to the sn-1 position of sn-glycerol 3-phosphate to form 1-acyl-sn-glycerol 3-phosphate (lysophosphatidic acid or LPA). Third, the enzyme 1-acyl-sn-glycerol-3-phosphate acyltransferase converts LPA into phosphatidic acid (PA or 1,2-diacyl-sn-glycerol 3-phosphate) by esterifying an acyl-group to the sn-2 position of the glycerol backbone. PA is then transferred to the inner mitochondrial membrane to continue cardiolipin synthesis. Fourth, magnesium-dependent phosphatidate cytidylyltransferase catalyzes the conversion of PA into CDP-diacylglycerol. Fifth, CDP-diacylglycerol--glycerol-3-phosphate 3-phosphatidyltransferase synthesizes phosphatidylglycerophosphate (PGP). Sixth, phosphatidylglycerophosphatase and protein-tyrosine phosphatase dephosphorylates PGP to form phosphatidylglycerol (PG). Last, cardiolipin synthase catalyzes the synthesis of cardiolipin by transferring a phosphatidyl group from a second CDP-diacylglycerol to PG. It requires a divalent metal cation cofactor.

## References
PMID 16678169, PMID 21173190, PMID 22409430, PMID 18238778, PMID 24549054, PMID 7772607, PMID 14702039, PMID 17974005